Organism: Homo sapiens
Category: Metabolite Pathway / Metabolic

Description
A triglyceride (TG, triacylglycerol, TAG, or triacylglyceride) is an ester derived from glycerol and three fatty acids. Triglycerides are the main constituents of body fat in humans and other animals, as well as vegetable fat. They are also present in the blood to enable the bidirectional transference of adipose fat and blood glucose from the liver, and are a major component of human skin oils. (Wikipedia) De novo biosynthesis of triglycerides is also known as the phosphatidic acid pathway, and it is mainly associated with the liver and adipose tissue. All membrane-localized enzymes are coloured dark green in the image. First, dihydroxyacetone phosphate (or glycerone phosphate) from glycolysis is used by the cytosolic enzyme glycerol-3-phosphate dehydrogenase [NAD(+)] to synthesize sn-glycerol 3-phosphate. Second, the mitochondrial outer membrane enzyme glycerol-3-phosphate acyltransferase esterifies an acyl-group to the sn-1 position of sn-glycerol 3-phosphate to form 1-acyl-sn-glycerol 3-phosphate (lysophosphatidic acid or LPA). The next three steps are localized to the endoplasmic reticulum membrane. The enzyme 1-acyl-sn-glycerol-3-phosphate acyltransferase converts LPA into phosphatidic acid (1,2-diacyl-sn-glycerol 3-phosphate) by esterifying an acyl-group to the sn-2 position of the glycerol backbone. Next, magnesium-dependent phosphatidate phosphatase catalyzes the conversion of phosphatidic acid into diacylglycerol. Last, the enzyme diacylglycerol O-acyltransferase synthesizes triacylglycerol from diacylglycerol and a fatty acyl-CoA.

Reactions
1. NADH + Dihydroxyacetone phosphate + Hydrogen Ion => NAD + Glycerol 3-phosphate; enzyme: Glycerol-3-phosphate dehydrogenase [NAD(+)], cytoplasmic (GPD1)
2. Palmityl-CoA + Glycerol 3-phosphate => Coenzyme A + LPA(16:0/0:0); enzyme: Glycerol-3-phosphate acyltransferase 1, mitochondrial (GPAM)
3. Arachidonyl-CoA + LPA(16:0/0:0) => Coenzyme A + PA(16:0/20:4(5Z,8Z,11Z,14Z)); enzyme: 1-acyl-sn-glycerol-3-phosphate acyltransferase alpha (AGPAT1)
4. Water + PA(16:0/20:4(5Z,8Z,11Z,14Z)) => DG(16:0/20:4(5Z,8Z,11Z,14Z)/0:0) + Phosphate; enzyme: Phosphatidate phosphatase LPIN1 (LPIN1)
5. DG(16:0/20:4(5Z,8Z,11Z,14Z)/0:0) + Myristoleoyl-CoA => Coenzyme A + TG(16:0/20:4(5Z,8Z,11Z,14Z)/14:1(9Z)); enzyme: Diacylglycerol O-acyltransferase 1 (DGAT1)

Linked pathways
Glycolysis via Dihydroxyacetone phosphate

Proteins
Glycerol-3-phosphate acyltransferase 1, mitochondrial (GPAM, Q9HCL2); Glycerol-3-phosphate dehydrogenase [NAD(+)], cytoplasmic (GPD1, P21695); 1-acyl-sn-glycerol-3-phosphate acyltransferase alpha (AGPAT1, Q99943); Diacylglycerol O-acyltransferase 1 (DGAT1, O75907); Phosphatidate phosphatase LPIN1 (LPIN1, Q14693)

Metabolites
Arachidonyl-CoA; Coenzyme A; DG(16:0/20:4(5Z,8Z,11Z,14Z)/0:0); Dihydroxyacetone phosphate; Glycerol 3-phosphate; Hydrogen Ion; LPA(16:0/0:0); Myristoleoyl-CoA; NAD; NADH; PA(16:0/20:4(5Z,8Z,11Z,14Z)); Palmityl-CoA; Phosphate; TG(16:0/20:4(5Z,8Z,11Z,14Z)/14:1(9Z)); Water

References
PMID 18238778, PMID 21873652, PMID 16214399, PMID 8944226, PMID 24549054, PMID 7772607, PMID 14702039, PMID 17974005

Pathway: De Novo Triacylglycerol Biosynthesis TG(16:0/20:4(5Z,8Z,11Z,14Z)/14:1(9Z)) (SMP0018001, PW018876)